L-valine degradation II in an organism or community that the file does not name
Subsystem of bin_022 (David-Lee86/min-com-choc), a genome-scale metabolic model of an organism or community that the file does not name. It holds 3 reactions and 7 genes.

- L-valine + 2-oxoglutarate <=> L-glutamate + 3-methyl-2-oxobutanoate in the cytosol. L-Valine:2-oxoglutarate aminotransferase, encoded by bin_022_contig20_58594_59673_+.
- 3-methyl-2-oxobutanoate + H+ => isobutanal + CO2 in the cytosol. RXN-7643, no gene assigned.
- isobutanol + NAD+ <=> H+ + isobutanal + NADH in the cytosol. RXN-7657, encoded by (bin_022_contig61_2_286_-) or (bin_022_contig72_49451_49930_-) or (bin_022_contig72_47799_48872_-) or (bin_022_contig50_3861_4085_-) or (bin_022_contig72_48898_49440_-) or (bin_022_contig46_233644_234741_-).